AGORA2 Bacillus cereus BMG1 7: Phenylalanine metabolism
Organism: Bacillus cereus BMG1 7
17 reactions and 37 genes.

reaction | equation | compartment | EC | gene rule | PMID
3-deoxy-D-arabino-heptulosonate 7-phosphate synthetase | D-Erythrose 4-phosphate + H2O + Phosphoenolpyruvate → 2-Dehydro-3-deoxy-D-arabino-heptonate 7-phosphate + phosphate | cytosol | 4.1.2.15 | unknown gene and (IES_RS22320 or IES_RS02790) and unknown gene | -
3-dehydroquinate synthase | 2-Dehydro-3-deoxy-D-arabino-heptonate 7-phosphate → 3-Dehydroquinate + phosphate | cytosol | 4.2.3.4 | IES_RS18125 or WP_000526811.1 | -
3-dehydroquinate dehydratase, irreversible | 3-Dehydroquinate → 3-Dehydroshikimate + H2O | cytosol | 4.2.1.10 | IES_RS05200 or WP_000735147.1 | -
3-Dehydroshikimate hydro-lyase | 3-Dehydroshikimate → Protocatechuate + H2O | cytosol | 4.2.1.118 | WP_000877670.1 | -
shikimate dehydrogenase | 3-Dehydroshikimate + H+ + NADPH ⇌ NADP+ + Shikimate | cytosol | 1.1.1.25 | IES_RS04515 or WP_000812077.1 | -
shikimate kinase | ATP + Shikimate → ADP + H+ + Shikimate 5-phosphate | cytosol | 2.7.1.71 | 1053196.3.990_1.peg | -
3-phosphoshikimate 1-carboxyvinyltransferase | Phosphoenolpyruvate + Shikimate 5-phosphate ⇌ 5-O-(1-Carboxyvinyl)-3-phosphoshikimate + phosphate | cytosol | 2.5.1.19 | 1053196.3.3139_6.peg | -
chorismate synthase | 5-O-(1-Carboxyvinyl)-3-phosphoshikimate → chorismate + phosphate | cytosol | 4.2.3.5 | 1053196.3.2509_9.peg or 1053196.3.3142_9.peg | -
chorismate mutase | chorismate → Prephenate | cytosol | 5.4.99.5 | 1053196.3.3143_10.peg or 1053196.3.542_10.peg | -
L-arogenate:2-oxoglutarate aminotransferase | L-Arogenate + Oxaloacetate ⇌ L-aspartate + Prephenate | cytosol | 2.6.1.57 | 1053196.3.1489_21.peg or 1053196.3.2097_21.peg or 1053196.3.2477_16_21.peg or 1053196.3.2477_16_21.peg or 1053196.3.2506_17_20.peg or 1053196.3.2506_17_20.peg or 1053196.3.2922_21.peg or 1053196.3.3141_17_20.peg or 1053196.3.3141_17_20.peg or 1053196.3.3248_21.peg or 1053196.3.328_21.peg or 1053196.3.4965_21.peg or 1053196.3.5035_21.peg or 1053196.3.5065_21.peg or 1053196.3.5867_21.peg | -
prephenate dehydratase | H+ + Prephenate → CO2 + H2O + keto-phenylpyruvate | cytosol | 4.2.1.51 | 1053196.3.787_13.peg | -
D-Phenylalanine:2-oxoglutarate aminotransferase | 2-Oxoglutarate + D-Phenylalanine ⇌ D-Glutamate + keto-phenylpyruvate | cytosol | - | WP_000312924.1 or WP_000648368.1 | -
Phenylalanine Transaminase | 2-Oxoglutarate + L-phenylalanine ⇌ L-glutamate + keto-phenylpyruvate | cytosol | 2.6.1.1, 2.6.1.42, 2.6.1.5, 2.6.1.57, 2.6.1.58, 2.6.1.9 | 1053196.3.1489_21.peg or 1053196.3.2097_21.peg or 1053196.3.2477_16_21.peg or 1053196.3.2477_16_21.peg or 1053196.3.2506_17_20.peg or 1053196.3.2506_17_20.peg or 1053196.3.2922_21.peg or 1053196.3.3141_17_20.peg or 1053196.3.3141_17_20.peg or 1053196.3.3248_21.peg or 1053196.3.328_21.peg or 1053196.3.4965_21.peg or 1053196.3.5035_21.peg or 1053196.3.5065_21.peg or 1053196.3.5867_21.peg | -
Phenylpyruvate:Oxygen Oxidoreductase (Hydroxylating, Decarboxylating) | O2 + keto-phenylpyruvate → 2-Hydroxyphenylacetate + CO2 | cytosol | 1.13.11.27 | (IES_RS11720 or WP_000810922.1) or (IES_RS11720 or WP_000810922.1) | -
3,4-dihydroxy-L-phenylalanine:oxygen oxidoreductase (deaminating) | 2 L-dopa ⇌ 2 3-(4-hydroxyphenyl)pyruvate + 2 Ammonium | cytosol | - | WP_000495286.1 | -
HMR_6802 | N-methyltyraminium + S-Adenosyl-L-methionine → Hordenine + S-Adenosyl-L-homocysteine + H+ | cytosol | 2.1.1.- | WP_000444386.1 or IES_RS19680 | -
L-Phenylalanine ammonia-lyase | L-phenylalanine ⇌ trans-Cinnamate + Ammonium | cytosol | - | WP_000631875.1 or IES_RS08015 | -

Genes: 1053196.3.3143_10.peg, 1053196.3.542_10.peg, 1053196.3.2509_9.peg, 1053196.3.3142_9.peg, IES_RS22320, IES_RS02790, WP_000495286.1, IES_RS18125, WP_000526811.1, IES_RS05200, WP_000735147.1, WP_000877670.1, WP_000444386.1, IES_RS19680, 1053196.3.1489_21.peg, 1053196.3.2097_21.peg, 1053196.3.2477_16_21.peg, 1053196.3.2506_17_20.peg, 1053196.3.2922_21.peg, 1053196.3.3141_17_20.peg, 1053196.3.3248_21.peg, 1053196.3.328_21.peg, 1053196.3.4965_21.peg, 1053196.3.5035_21.peg, 1053196.3.5065_21.peg, 1053196.3.5867_21.peg, WP_000312924.1, WP_000648368.1, 1053196.3.787_13.peg, IES_RS11720, WP_000810922.1, 1053196.3.3139_6.peg, WP_000631875.1, IES_RS08015, IES_RS04515, WP_000812077.1, 1053196.3.990_1.peg